One subsystem of Lactobacillus plantarum strain DietG20.2.2_EE (Tjmoutinho/Lactobacillus), a genome-scale metabolic model of Lactiplantibacillus plantarum: 10 reactions and 8 genes.
The model file names no subsystems; reactions are grouped by the subsystem or pathway that their identifiers have in BiGG, VMH, KEGG or MetaCyc, so a group may be only a fragment of its pathway.

1. 2-amino-4-hydroxy-6-(D-erythro-1,2,3-trihydroxypropyl)-7,8-dihydropteridine glycolaldehyde-lyase, EC 4.1.2.25
   Dihydroneopterin <=> Glycolaldehyde + 6-hydroxymethyl dihydropterin  (cytosol)
   Genes: 1590_._615_._peg_._3307

2. ATP:2-amino-4-hydroxy-6-hydroxymethyl-7,8-dihydropteridine 6'-pyrophosphotransferase, EC 2.7.6.3
   ATP + 6-hydroxymethyl dihydropterin <=> AMP + H+ + 2-Amino-4-hydroxy-6-hydroxymethyl-7-8-dihydropteridinediphosphate  (cytosol)
   Genes: 1590_._615_._peg_._3306

3. 2-amino-4-hydroxy-6-hydroxymethyl-7,8-dihydropteridine-diphosphate:4-aminobenzoate 2-amino-4-hydroxydihydropteridine-6-methenyltransferase, EC 2.5.1.15
   ABEE + 2-Amino-4-hydroxy-6-hydroxymethyl-7-8-dihydropteridinediphosphate => PPi + H+ + Dihydropteroate  (cytosol)
   Genes: 1590_._615_._peg_._3302 or 1590_._615_._peg_._41

4. 2-amino-4-hydroxy-6-hydroxymethyl-7,8-dihydropteridine:4-aminobenzoate 2-amino-4-hydroxydihydropteridine-6-methenyltransferase, EC 2.5.1.15
   ABEE + 6-hydroxymethyl dihydropterin <=> H2O + Dihydropteroate  (cytosol)
   Genes: 1590_._615_._peg_._3302 or 1590_._615_._peg_._41

5. 7,8-dihydropteroate:L-glutamate ligase (ADP-forming), EC 6.3.2.12, 6.3.2.17
   ATP + L-Glutamate + Dihydropteroate => ADP + Phosphate + H+ + Dihydrofolate  (cytosol)
   Genes: (1590_._615_._peg_._2259 or 1590_._615_._peg_._3304) and (1590_._615_._peg_._2259 or 1590_._615_._peg_._3304)

6. GTP 8,9-hydrolase, EC 3.5.4.16
   H2O + GTP => Formamidopyrimidine nucleoside triphosphate  (cytosol)
   Genes: 1590_._615_._peg_._3305 or 1590_._615_._peg_._2135

7. formamidopyrimidine nucleoside triphosphate amidohydrolase, EC 3.5.4.16
   H2O + Formamidopyrimidine nucleoside triphosphate <=> Formate + H+ + 2,5-Diaminopyrimidine nucleoside triphosphate  (cytosol)
   Genes: 1590_._615_._peg_._3305 or 1590_._615_._peg_._2135

8. 2,5-Diaminopyrimidine nucleoside triphosphate mutase, EC 3.5.4.16
   2,5-Diaminopyrimidine nucleoside triphosphate <=> 2,5-Diamino-6-(5'-triphosphoryl-3',4'-trihydroxy-2'-oxopentyl)- amino-4-oxopyrimidine  (cytosol)
   Genes: 1590_._615_._peg_._3305 or 1590_._615_._peg_._2135

9. 2-Amino-4-hydroxy-6-(erythro-1,2,3-trihydroxypropyl) dihydropteridine triphosphate hydrolase, EC 3.5.4.16
   2,5-Diamino-6-(5'-triphosphoryl-3',4'-trihydroxy-2'-oxopentyl)- amino-4-oxopyrimidine => H2O + 7,8-Dihydroneopterin 3'-triphosphate  (cytosol)
   Genes: 1590_._615_._peg_._3305 or 1590_._615_._peg_._2135

10. Tetrahydrofolate:L-glutamate gamma-ligase (ADP-forming), EC 6.3.2.17
   ATP + L-Glutamate + Tetrahydrofolate => ADP + Phosphate + H+ + THF-L-glutamate  (cytosol)
   Genes: (1590_._615_._peg_._2259 or 1590_._615_._peg_._3304) and (1590_._615_._peg_._2259 or 1590_._615_._peg_._3304)

Genes: 1590_._615_._peg_._3302, 1590_._615_._peg_._41, 1590_._615_._peg_._3307, 1590_._615_._peg_._3305, 1590_._615_._peg_._2135, 1590_._615_._peg_._3306, 1590_._615_._peg_._2259, 1590_._615_._peg_._3304

Subsystem: Folate biosynthesis